ecMouseGEM_batch (ecModels, model): Sulfur metabolism
Organism: an organism that the file does not name
20 reactions and 11 genes.

reaction | equation | compartment | EC | gene rule | PMID
MA-R03866 | 3-sulfinylpyruvic acid + H2O -> H+ + pyruvate + sulfite | mitochondria | - | - | -
MA-R04188 | 2 H+ + 4 NADPH + PAPS -> activated sulphur + 3 H2O + 4 NADP+ + PAP | cytosol | - | - | -
(arm) | H2O + PAP -> pmet_MA-R04084 | cytosol | - | Bpnt1 or Bpnt2 | -
(No1) | pmet_MA-R04084 + 0.00023148 prot_Q9Z0S1 -> AMP + Pi | cytosol | - | Bpnt1 | -
(No2) | pmet_MA-R04084 + 0.00023148 prot_Q80V26 -> AMP + Pi | cytosol | - | Bpnt2 | -
MA-R04840 | H2O + H2S2O3 -> 2 H+ + H2S + sulfate | cytosol | 1.1.1.50 | Akr1c20 | -
(No1) | 3-sulfinoalanine + AKG + H+ + 8.6266e-07 prot_P05201 -> 3-sulfinylpyruvic acid + glutamate | cytosol | - | Got1 | -
MA-R03851 | 3-sulfinylpyruvic acid + H2O -> H+ + pyruvate + sulfite | cytosol | - | - | -
(No1) | SAM + THF + 0.011574 prot_Q91VF2 -> 5-methyl-THF + SAH | cytosol | - | Hnmt | -
(arm) | H2O + PAPS -> pmet_MA-R04187 | cytosol | - | Bpnt1 or Bpnt2 | -
(No1) | 0.00023148 prot_Q9Z0S1 + pmet_MA-R04187 -> adenylyl sulfate + Pi | cytosol | - | Bpnt1 | -
(No2) | 0.00023148 prot_Q80V26 + pmet_MA-R04187 -> adenylyl sulfate + Pi | cytosol | - | Bpnt2 | -
(arm) | dimethylglycine + H+ + SAH -> pmet_MA-R04701 | cytosol | - | Dmgdh or Sardh | -
(No1) | 0.00092593 prot_Q9DBT9 + pmet_MA-R04701 -> SAM + sarcosine | cytosol | - | Dmgdh | -
(No2) | 0.0042735 prot_Q99LB7 + pmet_MA-R04701 -> SAM + sarcosine | cytosol | - | Sardh | -
(arm) | SAM -> pmet_MA-R04842 | cytosol | - | Aldh1a3 or Aldh3a1 or Aldh3b1 or Aldh3b2 | -
(No1) | 5.787e-05 prot_Q9JHW9 + pmet_MA-R04842 -> activated methyl group + SAH | cytosol | - | Aldh1a3 | -
(No2) | 7.9139e-06 prot_P47739 + pmet_MA-R04842 -> activated methyl group + SAH | cytosol | - | Aldh3a1 | -
(No3) | 7.9139e-06 prot_Q80VQ0 + pmet_MA-R04842 -> activated methyl group + SAH | cytosol | - | Aldh3b1 | -
(No4) | 4.1152e-06 prot_E9Q3E1 + pmet_MA-R04842 -> activated methyl group + SAH | cytosol | - | Aldh3b2 | -